A KEGG organism pathway
Organism: Bacillus sp. SB49 (Prokaryotes > Bacteria > Bacilli > Bacillus)
Derived from the reference map by orthology, which does not show that the pathway is active here.

Genes
rpoB (M662_00880): (GenBank) DNA-directed RNA polymerase subunit beta [K03043; EC 2.7.7.6]
rpoC (M662_00885): (GenBank) DNA-directed RNA polymerase subunit beta' [K03046; EC 2.7.7.6]
M662_01060: DNA-directed RNA polymerase subunit alpha [K03040; EC 2.7.7.6]
M662_08860: DNA-directed RNA polymerase subunit omega [K03060; EC 2.7.7.6]
rpoE (M662_17420): (GenBank) DNA-directed RNA polymerase subunit delta [K03048]

Name of this pathway: RNA polymerase - Bacillus sp. SB49
KEGG pathway basb03020
Class: Genetic Information Processing > Transcription
